# Cardiolipin Biosynthesis CL(12:0/13:0/i-17:0/i-19:0) (SMP0189857)

Organism: Homo sapiens
Category: Metabolite Pathway / Metabolic

## Description
Cardiolipin (CL) is an important component of the inner mitochondrial membrane where it constitutes about 20% of the total lipid composition. It is essential for the optimal function of numerous enzymes that are involved in mitochondrial energy metabolism (Wikipedia). Cardiolipin biosynthesis occurs mainly in the mitochondria, but there also exists an alternative synthesis route for CDP-diacylglycerol that takes place in the endoplasmic reticulum. This second route may supplement this pathway. All membrane-localized enzymes are coloured dark green in the image. First, dihydroxyacetone phosphate (or glycerone phosphate) from glycolysis is used by the cytosolic enzyme glycerol-3-phosphate dehydrogenase [NAD(+)] to synthesize sn-glycerol 3-phosphate. Second, the mitochondrial outer membrane enzyme glycerol-3-phosphate acyltransferase esterifies an acyl-group to the sn-1 position of sn-glycerol 3-phosphate to form 1-acyl-sn-glycerol 3-phosphate (lysophosphatidic acid or LPA). Third, the enzyme 1-acyl-sn-glycerol-3-phosphate acyltransferase converts LPA into phosphatidic acid (PA or 1,2-diacyl-sn-glycerol 3-phosphate) by esterifying an acyl-group to the sn-2 position of the glycerol backbone. PA is then transferred to the inner mitochondrial membrane to continue cardiolipin synthesis. Fourth, magnesium-dependent phosphatidate cytidylyltransferase catalyzes the conversion of PA into CDP-diacylglycerol. Fifth, CDP-diacylglycerol--glycerol-3-phosphate 3-phosphatidyltransferase synthesizes phosphatidylglycerophosphate (PGP). Sixth, phosphatidylglycerophosphatase and protein-tyrosine phosphatase dephosphorylates PGP to form phosphatidylglycerol (PG). Last, cardiolipin synthase catalyzes the synthesis of cardiolipin by transferring a phosphatidyl group from a second CDP-diacylglycerol to PG. It requires a divalent metal cation cofactor.

## Reactions among these elements
1. Dihydroxyacetone phosphate + NADH => Glycerol 3-phosphate + NAD; enzyme: Glycerol-3-phosphate dehydrogenase [NAD(+)], cytoplasmic (GPD1)
2. Lauroyl-CoA + Glycerol 3-phosphate => Coenzyme A + LysoPA(12:0/0:0); enzyme: Glycerol-3-phosphate acyltransferase (GPAM), glycerol-3-phosphate acyltransferase

## Proteins
Glycerol-3-phosphate dehydrogenase [NAD(+)], cytoplasmic (GPD1, P21695); 1-Acyl-sn-glycerol-3-phosphate acyltransferase epsilon (AGPAT5, Q9NUQ2); Phosphatidate cytidylyltransferase 2 (CDS2, O95674); CDP-diacylglycerol--glycerol-3-phosphate 3-phosphatidyltransferase, mitochondrial (PGS1, Q32NB8); Phosphatidylglycerophosphatase and protein-tyrosine phosphatase 1 (PTPMT1, Q8WUK0); Cardiolipin synthase (CRLS1, Q9UJA2); Glycerol-3-phosphate acyltransferase

## Genes in the diagram
GPAM

## Metabolites
CDP-DG(i-17:0/i-19:0); Coenzyme A; Cytidine monophosphate; Cytidine triphosphate; Dihydroxyacetone phosphate; Glycerol 3-phosphate; Hydrogen Ion; Lauroyl-CoA; LysoPA(12:0/0:0); NAD; NADH; PG(16:0/16:0); Phosphate; Pyrophosphate; Tridecanoyl-CoA; Water

## References
PMID 16678169, PMID 21173190, PMID 22409430, PMID 16460752, PMID 24549054, PMID 7772607, PMID 14702039, PMID 17974005